filtered-Reactions.tbl (DriesClose/Validation-PaRMMoSaHN): L-glutamine biosynthesis III
Organism: an organism or community that the file does not name
10 reactions and 4 genes.

1. ATP:pyruvate,phosphate phosphotransferase (rxn00151_c0), EC 2.7.9.1
   Pyruvate + ATP + Phosphate => 2 H+ + AMP + PPi + Phosphoenolpyruvate  (cytosol)
   Genes: OCPOBL_02705

2. acetyl-CoA:oxaloacetate C-acetyltransferase (thioester-hydrolysing) (rxn00256_c0), EC 2.3.3.3, 2.3.3.16, 2.3.3.1, 4.1.3.7
   H2O + Acetyl-CoA + Oxaloacetate => H+ + CoA + Citrate  (cytosol)
   Genes: OCPOBL_08480

3. citrate hydroxymutase (rxn00973_c0), EC 4.2.1.3, 4.2.1.4
   Citrate <=> Isocitrate  (cytosol)
   Genes: OCPOBL_16570

4. isocitrate hydro-lyase (cis-aconitate-forming) (rxn01388_c0), EC 4.2.1.3, 4.2.1.4
   Isocitrate <=> H2O + cis-Aconitate  (cytosol)
   Genes: OCPOBL_16570

5. citrate hydro-lyase (cis-aconitate-forming) (rxn00974_c0), EC 4.2.1.3, 4.2.1.4
   Citrate <=> H2O + cis-Aconitate  (cytosol)
   Genes: OCPOBL_16570

6. isocitrate hydro-lyase (cis-aconitate-forming) (rxn15280_c0), EC 4.2.1.3, 4.2.1.4
   D-threo-Isocitric acid <=> H2O + cis-Aconitate  (cytosol)
   Genes: OCPOBL_16570

7. isocitrate hydro-lyase (cis-aconitate-forming) (rxn15281_c0), EC 4.2.1.3, 4.2.1.4
   D-erythro-Isocitric acid <=> H2O + cis-Aconitate  (cytosol)
   Genes: OCPOBL_16570

8. citrate hydroxymutase (rxn15171_c0), EC 4.2.1.3, 4.2.1.4
   Citrate <=> D-threo-Isocitric acid  (cytosol)
   Genes: OCPOBL_16570

9. citrate hydroxymutase (rxn15172_c0), EC 4.2.1.3, 4.2.1.4
   Citrate <=> D-erythro-Isocitric acid  (cytosol)
   Genes: OCPOBL_16570

10. L-Glutamate:ferredoxin oxidoreductase (transaminating) (rxn05760_c0), EC 1.4.7.1
   2 H+ + 2-Oxoglutarate + L-Glutamine + 2 Reducedferredoxin => 2 L-Glutamate + 2 Oxidizedferredoxin  (cytosol)
   Genes: OCPOBL_18780

Genes: OCPOBL_02705, OCPOBL_08480, OCPOBL_16570, OCPOBL_18780